Path2Models BMID000000141183: Fatty acid degradation
Organism: Francisella sp. (strain TX077308)
10 reactions and 7 genes.
The model assigns no subsystems; reactions are grouped by the KEGG pathway of their KEGG reaction, so a group may be only a fragment of its pathway. Arrows are two-way because the pipeline did not curate directions.

1. (S)-3-Hydroxybutanoyl-CoA:NAD+ oxidoreductase (MNXR2899_i), EC 1.1.1.157, 1.1.1.211, 1.1.1.35
   H(+) + NADH(2-) + acetoacetyl-CoA(4-) <=> (S)-3-hydroxybutanoyl-CoA(4-) + NAD(+)  (intracellular)
   Genes: F7308_0833

2. (S)-hydroxyhexanoyl-CoA:NAD+ oxidoreductase (MNXR2901_i), EC 1.1.1.211, 1.1.1.35
   H(+) + NADH(2-) + 3-oxohexanoyl-CoA <=> (S)-3-hydroxyhexanoyl-CoA + NAD(+)  (intracellular)
   Genes: F7308_0833

3. (S)-hydroxyoctanoyl-CoA:NAD+ oxidoreductase (MNXR2902_i), EC 1.1.1.211, 1.1.1.35
   H(+) + NADH(2-) + 3-oxooctanoyl-CoA <=> (S)-3-hydroxyoctanoyl-CoA + NAD(+)  (intracellular)
   Genes: F7308_0833

4. (S)-hydroxydecanoyl-CoA:NAD+ oxidoreductase (MNXR2903_i), EC 1.1.1.211, 1.1.1.35
   H(+) + NADH(2-) + 3-oxodecanoyl-CoA <=> (S)-3-hydroxydecanoyl-CoA + NAD(+)  (intracellular)
   Genes: F7308_0833

5. (S)-3-hydroxydodecanoyl-CoA:NAD+ oxidoreductase (MNXR2904_i), EC 1.1.1.211, 1.1.1.35
   H(+) + NADH(2-) + 3-oxolauroyl-CoA <=> (S)-3-hydroxylauroyl-CoA + NAD(+)  (intracellular)
   Genes: F7308_0833

6. primary_alcohol:NAD+ oxidoreductase (MNXR5765_i), EC 1.1.1.1, 1.1.1.71
   H(+) + NADH(2-) + aldehyde <=> NAD(+) + a primary alcohol  (intracellular)
   Genes: F7308_0423 or MetaCyc_GHZ6_390_MONOMER

7. (S)-3-Hydroxytetradecanoyl-CoA:NAD+ oxidoreductase (MNXR2905_i), EC 1.1.1.211, 1.1.1.35
   H(+) + NADH(2-) + 3-oxotetradecanoyl-CoA <=> (S)-3-hydroxytetradecanoyl-CoA + NAD(+)  (intracellular)
   Genes: F7308_0833

8. (S)-3-Hydroxyhexadecanoyl-CoA:NAD+ oxidoreductase (MNXR2906_i), EC 1.1.1.211, 1.1.1.35
   H(+) + NADH(2-) + 3-oxopalmitoyl-CoA(4-) <=> NAD(+) + (S)-3-hydroxypalmitoyl-CoA  (intracellular)
   Genes: F7308_0833

9. Long-chain-fatty-acid:[acyl-carrier-protein] ligase (AMP-forming) (MNXR59248_i), EC 6.2.1.20
   ATP + oleate + holo-[acyl-carrier protein] <=> diphosphate(3-) + AMP + acyl-[acyl-carrier protein]  (intracellular)
   Genes: MetaCyc_GHZ6_1773_MONOMER

10. Palmitate:CoA ligase (AMP-forming) (MNXR2003_i), EC 6.2.1.12, 6.2.1.3
   diphosphate(3-) + AMP + palmitoyl-CoA <=> palmitate + CoA + ATP  (intracellular)
   Genes: F7308_0835 or F7308_1052 or MetaCyc_GHZ6_697_MONOMER

Genes: F7308_0833, F7308_0423, MetaCyc_GHZ6_390_MONOMER, F7308_0835, F7308_1052, MetaCyc_GHZ6_697_MONOMER, MetaCyc_GHZ6_1773_MONOMER